C4 photosynthetic carbon assimilation cycle, PEPCK type in an organism or community that the file does not name
Subsystem of filtered-Reactions.tbl (DriesClose/Validation-PaRMMoSaHN), a genome-scale metabolic model of an organism or community that the file does not name. It holds 10 reactions and 7 genes.

- NADP + L-Malate -> CO2 + Pyruvate + NADPH in the cytosol. (S)-Malate:NADP+ oxidoreductase(oxaloacetate-decarboxylating) (EC 1.1.1.40), encoded by HFBJIN_20495 or HFBJIN_26290.
- Phosphate + Pyruvate + ATP -> PPi + 2 H+ + AMP + Phosphoenolpyruvate in the cytosol. ATP:pyruvate,phosphate phosphotransferase (EC 2.7.9.1), encoded by HFBJIN_04710.
- 2-Oxoglutarate + L-Aspartate <-> L-Glutamate + Oxaloacetate in the cytosol. L-Aspartate:2-oxoglutarate aminotransferase (EC 2.6.1.1), encoded by HFBJIN_09260 or HFBJIN_21080 or HFBJIN_22180.
- 2-Oxoglutarate + L-Phenylalanine <-> L-Glutamate + Phenylpyruvate in the cytosol. L-Phenylalanine:2-oxoglutarate aminotransferase (EC 2.6.1.1, 2.6.1.57, 2.6.1.27), encoded by HFBJIN_09260 or HFBJIN_21080 or HFBJIN_22180.
- 2-Oxoglutarate + L-Tyrosine <-> L-Glutamate + p-hydroxyphenylpyruvate in the cytosol. L-Tyrosine:2-oxoglutarate aminotransferase (EC 2.6.1.1), encoded by HFBJIN_09260 or HFBJIN_21080 or HFBJIN_22180.
- 2-Oxoglutarate + L-Cysteine <-> L-Glutamate + Mercaptopyruvate in the cytosol. L-Cysteine:2-oxoglutarate aminotransferase (EC 2.6.1.1), encoded by HFBJIN_09260 or HFBJIN_21080 or HFBJIN_22180.
- 2-Oxoglutarate + L-Cysteate <-> L-Glutamate + 3-Sulfopyruvate in the cytosol. L-Cysteate:2-oxoglutarate aminotransferase (EC 2.6.1.1), encoded by HFBJIN_09260 or HFBJIN_21080 or HFBJIN_22180.
- 2-Oxoglutarate + 3-Sulfinoalanine <-> L-Glutamate + 3-Sulfinopyruvate in the cytosol. 3-Sulfino-L-alanine:2-oxoglutarate aminotransferase (EC 2.6.1.1), encoded by HFBJIN_09260 or HFBJIN_21080 or HFBJIN_22180.
- 2-Oxoglutarate + (2S,4R)-2-amino-4-hydroxypentanedioate <-> L-Glutamate + (2R)-2-hydroxy-4-oxopentanedioate in the cytosol. L-erythro-4-Hydroxyglutamate:2-oxoglutarate aminotransferase (EC 2.6.1.1), encoded by HFBJIN_09260 or HFBJIN_21080 or HFBJIN_22180.
- H+ + Oxaloacetate -> CO2 + Pyruvate in the cytosol. oxaloacetate carboxy-lyase (pyruvate-forming) (EC 1.1.1.38), encoded by HFBJIN_25400 or HFBJIN_20495 or HFBJIN_26290.